Terpenoid backbone biosynthesis in Homo sapiens
Subsystem of blankName (saracardoso/Metabolic_Models), a genome-scale metabolic model of Homo sapiens. It holds 10 reactions and 8 genes.

- acetoacetyl-CoA + acetyl-CoA + H2O => CoA + H+ + HMG-CoA in the mitochondria. MAR01573 (EC 2.3.3.10), encoded by HMGCS2. PMID 11479731, 11087424, 11108725, 1358203, 7893153.
- farnesyl-PP + 7 isopentenyl-pPP => all-trans-decaprenyl-diphosphate + 7 PPi in the cytosol. MAR06901 (EC 2.5.1.91), encoded by PDSS1 or PDSS2.
- 4-hydroxybenzoate + all-trans-decaprenyl-diphosphate => 3-decaprenyl-4-hydroxybenzoate + PPi in the mitochondria. MAR06903 (EC 2.5.1.39), encoded by COQ2.
- 3-decaprenyl-4-hydroxybenzoate + H+ + NADPH + O2 => 3,4-dihydroxy-5-all-trans-decaprenylbenzoate + H2O + NADP+ in the mitochondria. MAR06904 (EC 1.14.13.-), encoded by COQ6. Closed in the default model.
- 3,4-dihydroxy-5-all-trans-decaprenylbenzoate + SAM => 3-methoxy-4-hydroxy-5-all-trans-decaprenylbenzoate + H+ + SAH in the mitochondria. MAR06905 (EC 2.1.1.114), encoded by COQ3.
- 3-methoxy-4-hydroxy-5-all-trans-decaprenylbenzoate + H+ => 2-methoxy-6-(all-trans-decaprenyl)phenol + CO2 in the mitochondria. MAR06906 (EC 4.1.1.-), no gene assigned.
- 2-methoxy-6-(all-trans-decaprenyl)phenol + H+ + NADPH + O2 => 2-methoxy-6-all trans-decaprenyl-2-methoxy-1,4-benzoquinol + H2O + NADP+ in the mitochondria. MAR06907 (EC 1.14.13.-), encoded by COQ6.
- 2-methoxy-6-all trans-decaprenyl-2-methoxy-1,4-benzoquinol + SAM => 6-methoxy-3-methyl-2-all-trans-decaprenyl-1,4-benzoquinol + H+ + SAH in the mitochondria. MAR06908 (EC 2.1.1.201), encoded by COQ5.
- 6-methoxy-3-methyl-2-all-trans-decaprenyl-1,4-benzoquinol + H+ + NADPH + O2 => 3-demethylubiquinol-10 + H2O + NADP+ in the mitochondria. MAR06909 (EC 1.14.-.-), encoded by COQ7.
- 3-demethylubiquinol-10 + SAM => H+ + SAH + ubiquinol in the mitochondria. MAR06910 (EC 2.1.1.64), encoded by COQ3.

Genes: HMGCS2, PDSS1, PDSS2, COQ2, COQ6, COQ3, COQ5, COQ7